L_lactis_NZ9000 (DriesClose/Validation-PaRMMoSaHN): ribose phosphorylation
Organism: an organism or community that the file does not name
3 reactions and 2 genes.

- ATP + D-Ribose → H+ + ADP + ribose-5-phosphate in the cytosol. ATP:D-ribose 5-phosphotransferase (EC 2.7.1.15), encoded by KDHFCO_04135.
- ATP + Thyminose → H+ + ADP + deoxyribose-5-phosphate in the cytosol. Deoxyribokinase (EC 2.7.1.15), encoded by KDHFCO_04135.
- Ribose ⇌ beta-D-Ribofuranose in the cytosol. D-ribose pyranase (EC 5.4.99.62), encoded by KDHFCO_04140.

Genes: KDHFCO_04135, KDHFCO_04140